# De Novo Triacylglycerol Biosynthesis TG(20:3(5Z,8Z,11Z)/15:0/18:4(6Z,9Z,12Z,15Z)) (PW138124)

Organism: Mus musculus
Category: Metabolic
Propagated by homology from PW023894

## Summary
A triglyceride (TG, triacylglycerol, TAG, or triacylglyceride) is an ester derived from glycerol and three fatty acids. Triglycerides are the main constituents of body fat in humans and other animals, as well as vegetable fat. They are also present in the blood to enable the bidirectional transference of adipose fat and blood glucose from the liver, and are a major component of human skin oils. (Wikipedia) De novo biosynthesis of triglycerides is also known as the phosphatidic acid pathway, and it is mainly associated with the liver and adipose tissue. All membrane-localized enzymes are coloured dark green in the image. First, dihydroxyacetone phosphate (or glycerone phosphate) from glycolysis is used by the cytosolic enzyme glycerol-3-phosphate dehydrogenase [NAD(+)] to synthesize sn-glycerol 3-phosphate. Second, the mitochondrial outer membrane enzyme glycerol-3-phosphate acyltransferase esterifies an acyl-group to the sn-1 position of sn-glycerol 3-phosphate to form 1-acyl-sn-glycerol 3-phosphate (lysophosphatidic acid or LPA). The next three steps are localized to the endoplasmic reticulum membrane. The enzyme 1-acyl-sn-glycerol-3-phosphate acyltransferase converts LPA into phosphatidic acid (1,2-diacyl-sn-glycerol 3-phosphate) by esterifying an acyl-group to the sn-2 position of the glycerol backbone. Next, magnesium-dependent phosphatidate phosphatase catalyzes the conversion of phosphatidic acid into diacylglycerol. Last, the enzyme diacylglycerol O-acyltransferase synthesizes triacylglycerol from diacylglycerol and a fatty acyl-CoA.

## Proteins
Glycerol-3-phosphate dehydrogenase [NAD(+)], cytoplasmic (Gpd1, P13707); Glycerol-3-phosphate dehydrogenase [NAD(+)], cytoplasmic (Gpd1, Q5DTS5); Glycerol-3-phosphate acyltransferase; 1-acyl-sn-glycerol-3-phosphate acyltransferase

## Genes in the diagram
Gpam, Agpat1, Lpin1, Dgat1

## Metabolites
Coenzyme A; DG(20:3(5Z,8Z,11Z)/15:0/0:0); Dihydroxyacetone phosphate; Glycerol 3-phosphate; Hydrogen Ion; LysoPA(20:3(5Z,8Z,11Z)/0:0); Meadoyl-CoA; NAD; NADH; PA(20:3(5Z,8Z,11Z)/15:0); Pentadecanoyl-CoA; Phosphate; Stearidonoyl-CoA; TG(20:3(5Z,8Z,11Z)/15:0/18:4(6Z,9Z,12Z,15Z)); Water

## Reactions among these elements
1. Dihydroxyacetone phosphate + NADH => Glycerol 3-phosphate + NAD; catalysed by Glycerol-3-phosphate dehydrogenase [NAD(+)], cytoplasmic (Gpd1)
2. Meadoyl-CoA + Glycerol 3-phosphate => Coenzyme A + LysoPA(20:3(5Z,8Z,11Z)/0:0); catalysed by Glycerol-3-phosphate acyltransferase (Gpam)
3. LysoPA(20:3(5Z,8Z,11Z)/0:0) + Pentadecanoyl-CoA => Coenzyme A + PA(20:3(5Z,8Z,11Z)/15:0); catalysed by 1-Acyl-sn-glycerol-3-phosphate acyltransferase
4. PA(20:3(5Z,8Z,11Z)/15:0) + Water => DG(20:3(5Z,8Z,11Z)/15:0/0:0) + Phosphate; catalysed by Phosphatidate phosphatase
5. DG(20:3(5Z,8Z,11Z)/15:0/0:0) + Stearidonoyl-CoA => TG(20:3(5Z,8Z,11Z)/15:0/18:4(6Z,9Z,12Z,15Z)) + Coenzyme A; catalysed by Diacylglycerol O-acyltransferase